A KEGG organism pathway
Organism: Leptolyngbya sp. O-77 (Prokaryotes > Bacteria > Cyanobacteriota > Leptolyngbya)
Genes are placed on KEGG's reference pathway by orthology. The organism may not use every step.

Reaction sequence 1 (genes listed for only part of it)
Step 1: Formaldehyde => Glycerone. Reaction R01440. No gene is listed for this step.
Step 2: Glycerone => Glycerone phosphate. Reaction R01011. No gene is listed for this step.
Step 3: Glycerone phosphate <=> D-Fructose 1,6-bisphosphate. D-Fructose 1,6-bisphosphate <=> Glycerone phosphate + D-Glyceraldehyde 3-phosphate (R01068, EC 4.1.2.13). Catalysed by fructose-bisphosphate aldolase, class II: fda (O77CONTIG1_00555).
Step 4: D-Fructose 1,6-bisphosphate => D-Fructose 6-phosphate. D-Fructose 1,6-bisphosphate + H2O <=> D-Fructose 6-phosphate + Orthophosphate (R00762, EC 3.1.3.11). Catalysed by fructose-1,6-bisphosphatase I: fbp_2 (O77CONTIG1_02567); fructose-1,6-bisphosphatase II / sedoheptulose-1,7-bisphosphatase: O77CONTIG1_03755.

Further reactions
Glycine => L-Serine. 5,10-Methylenetetrahydrofolate + Glycine + H2O <=> Tetrahydrofolate + L-Serine (R00945, EC 2.1.2.1). Catalysed by glycine hydroxymethyltransferase: glyA (O77CONTIG1_01207).
2-Phospho-D-glycerate <=> Phosphoenolpyruvate. 2-Phospho-D-glycerate <=> Phosphoenolpyruvate + H2O (R00658, EC 4.2.1.11). Catalysed by enolase 1/2/3: eno_1 (O77CONTIG1_01274).
Phosphoenolpyruvate => Oxaloacetate. Orthophosphate + Oxaloacetate <=> H2O + Phosphoenolpyruvate + CO2 (R00345, EC 4.1.1.31). Catalysed by phosphoenolpyruvate carboxylase: ppc (O77CONTIG1_00648).
Oxaloacetate => (S)-Malate. (S)-Malate + NAD+ <=> Oxaloacetate + NADH + H+ (R00342, EC 1.1.1.37). Catalysed by malate dehydrogenase: mdh (O77CONTIG1_04010).
Acetate <=> Acetyl phosphate. ATP + Acetate <=> ADP + Acetyl phosphate (R00315, EC 2.7.2.1). Catalysed by acetate kinase: ackA (O77CONTIG1_00347).
Acetyl phosphate <=> Acetyl-CoA. Acetyl-CoA + Orthophosphate <=> CoA + Acetyl phosphate (R00230, EC 2.3.1.8). Catalysed by phosphate acetyltransferase: pta (O77CONTIG1_03187).
Acetate <=> Acetyl-CoA. ATP + Acetate + CoA <=> AMP + Diphosphate + Acetyl-CoA (R00235, EC 6.2.1.1). Catalysed by acetyl-CoA synthetase: acsA (O77CONTIG1_02492).
5-Amino-6-(1-D-ribitylamino)uracil => 5-Amino-5-(4-hydroxybenzyl)-6-(D-ribitylimino)-5,6-dihydrouracil. 5-Amino-6-(1-D-ribitylamino)uracil + L-Tyrosine + S-Adenosyl-L-methionine <=> 5-Amino-5-(4-hydroxybenzyl)-6-(D-ribitylimino)-5,6-dihydrouracil + Iminoglycine + L-Methionine + 5'-Deoxyadenosine (R12161, EC 2.5.1.147). Catalysed by 5-amino-6-(D-ribitylamino)uracil---L-tyrosine 4-hydroxyphenyl transferase: mqnE (O77CONTIG1_00551).
5-Amino-5-(4-hydroxybenzyl)-6-(D-ribitylimino)-5,6-dihydrouracil => 7,8-Didemethyl-8-hydroxy-5-deazariboflavin. 5-Amino-5-(4-hydroxybenzyl)-6-(D-ribitylimino)-5,6-dihydrouracil + S-Adenosyl-L-methionine <=> 7,8-Didemethyl-8-hydroxy-5-deazariboflavin + Ammonia + L-Methionine + 5'-Deoxyadenosine (R12162, EC 4.3.1.32). Catalysed by 7,8-didemethyl-8-hydroxy-5-deazariboflavin synthase: O77CONTIG1_03950.
(2R)-O-Phospho-3-sulfolactate => (2R)-3-Sulfolactate. (2R)-O-Phospho-3-sulfolactate + H2O <=> (2R)-3-Sulfolactate + Orthophosphate (R05789, EC 3.1.3.71). Catalysed by 2-phosphosulfolactate phosphatase: comB_1 (O77CONTIG1_00275).
(2R)-3-Sulfolactate => 3-Sulfopyruvate. (2R)-3-Sulfolactate + NAD+ <=> 3-Sulfopyruvate + NADH + H+ (R07136, EC 1.1.1.37). Catalysed by malate dehydrogenase: mdh.
3-Phospho-D-glycerate => 3-Phosphonooxypyruvate. 3-Phospho-D-glycerate + NAD+ <=> 3-Phosphonooxypyruvate + NADH + H+ (R01513, EC 1.1.1.95). Catalysed by D-3-phosphoglycerate dehydrogenase / 2-oxoglutarate reductase: serA (O77CONTIG1_03577).
L-Serine => 5,10-Methylenetetrahydromethanopterin. L-Serine + 5,6,7,8-Tetrahydromethanopterin <=> 5,10-Methylenetetrahydromethanopterin + Glycine + H2O (R09099, EC 2.1.2.1). Catalysed by glycine hydroxymethyltransferase: glyA.
2-Phospho-D-glycerate <=> 3-Phospho-D-glycerate (R01518, EC 5.4.2.11, 5.4.2.12). Catalysed by 2,3-bisphosphoglycerate-dependent phosphoglycerate mutase: gpmA (O77CONTIG1_04853); 2,3-bisphosphoglycerate-independent phosphoglycerate mutase: gpmI (O77CONTIG1_01788).
Pyruvate => Phosphoenolpyruvate. ATP + Pyruvate + H2O <=> AMP + Phosphoenolpyruvate + Orthophosphate (R00199, EC 2.7.9.2). Catalysed by pyruvate, water dikinase: cmdD_1 (O77CONTIG1_00825), ppsA_1 (O77CONTIG1_01279), ppsA_2 (O77CONTIG1_04144).

The pathway described above: Methane metabolism - Leptolyngbya sp. O-77
KEGG pathway let00680
Class: Metabolism > Energy metabolism

Methane is metabolized principally by methanotrophs and methanogens in the global carbon cycle. Methanotrophs consume methane as the only source of carbon, while methanogens produce methane as a metabolic byproduct. Methylotrophs, which are microorganisms that can obtain energy for growth by oxidizing one-carbon compounds, such as methanol and methane, are situated between methanotrophs and methanogens. Methanogens can obtain energy for growth by converting a limited number of substrates to methane under anaerobic conditions. Three types of methanogenic pathways are known: CO2 to methane, methanol to methane, and acetate to methane. Methanogens use 2-mercaptoethanesulfonate (CoM; coenzyme M) as the terminal methyl carrier in methanogenesis and have four enzymes for CoM biosynthesis. Coenzyme B-Coenzyme M heterodisulfide reductase (Hdr), requiring for the final reaction steps of methanogenic pathway, is divided into two types: cytoplasmic HdrABC in most methanogens and membrane-bound HdrED in Methanosarcina species. In methanotrophs and methyltrophs methane is oxidized to form formaldehyde, which is at the diverging point for further oxidation to CO2 for energy source and assimilation for biosynthesis. There are three pathways that convert formaldehyde to C2 or C3 compounds: serine pathway, ribulose monophosphate pathway, and xylulose monophosphate pathway. The first two pathways are found in prokaryotes and the third is found in yeast. As a special case of methylotrophs, various amines can be used as carbon sources in trimethylamine metabolism.
